# Glyoxylate and dicarboxylate metabolism - Staphylococcus aureus subsp. aureus ED98
KEGG pathway sad00630
Organism: Staphylococcus aureus subsp. aureus ED98 (Prokaryotes > Bacteria > Bacilli > Staphylococcus)
Genes are placed on KEGG's reference pathway by orthology. The organism may not use every step.
Class: Metabolism > Carbohydrate metabolism

[Reactions]
  Acetyl-CoA => Acetoacetyl-CoA. 2 Acetyl-CoA <=> CoA + Acetoacetyl-CoA (R00238, EC 2.3.1.9). Catalysed by acetyl-CoA C-acetyltransferase: SAAV_0322, atoB (SAAV_0538).
  2-Phosphoglycolate => Glycolate. 2-Phosphoglycolate + H2O <=> Glycolate + Orthophosphate (R01334, EC 3.1.3.18). Catalysed by phosphoglycolate phosphatase: SAAV_0518, SAAV_0535.
  Hydrogen peroxide => Oxygen. 2 Hydrogen peroxide <=> Oxygen + 2 H2O (R00009, EC 1.11.1.6). Catalysed by catalase: kataA (SAAV_1314).
  Glycine => L-Serine. 5,10-Methylenetetrahydrofolate + Glycine + H2O <=> Tetrahydrofolate + L-Serine (R00945, EC 2.1.2.1). Catalysed by glycine hydroxymethyltransferase: glyA (SAAV_2168).
  Hydroxypyruvate => D-Glycerate. D-Glycerate + NAD+ <=> Hydroxypyruvate + NADH + H+ (R01388, EC 1.1.1.26). Catalysed by glyoxylate reductase: SAAV_0890.
  Glycine => Ammonia. Glycine + Tetrahydrofolate + NAD+ <=> 5,10-Methylenetetrahydrofolate + Ammonia + CO2 + NADH + H+ (R01221, EC 1.4.1.27). Catalysed by glycine cleavage system P protein (glycine dehydrogenase) subunit 1: SAAV_1528; glycine cleavage system P protein (glycine dehydrogenase) subunit 2: SAAV_1527; dihydrolipoyl dehydrogenase: pdhD (SAAV_1061), lpdA (SAAV_1511); glycine cleavage system T protein (aminomethyltransferase): gcvT (SAAV_1529).
  Acetyl-CoA + Oxaloacetate <=> Citrate. Citrate + CoA <=> Acetyl-CoA + H2O + Oxaloacetate (R00351, EC 2.3.3.1, 2.3.3.5). Catalysed by citrate synthase: gltA (SAAV_1685).
  Citrate <=> cis-Aconitate. Citrate <=> cis-Aconitate + H2O (R01325, EC 4.2.1.3). Catalysed by aconitate hydratase: acnA (SAAV_1331).
  cis-Aconitate <=> Isocitrate. Isocitrate <=> cis-Aconitate + H2O (R01900, EC 4.2.1.3). Catalysed by aconitate hydratase: acnA.
  Formate <=> CO2. Formate + NAD+ <=> H+ + CO2 + NADH (R00519, EC 1.17.1.9). Catalysed by formate dehydrogenase major subunit: SAAV_2371.
  Glycolate <=> Glyoxylate. Glycolate + NAD+ <=> Glyoxylate + NADH + H+ (R00717, EC 1.1.1.26). Catalysed by glyoxylate reductase: SAAV_0890.
  L-Glutamate => L-Glutamine. ATP + L-Glutamate + Ammonia <=> ADP + Orthophosphate + L-Glutamine (R00253, EC 6.3.1.2). Catalysed by glutamine synthetase: femC (SAAV_1283).
  D-Glycerate => 2-Phospho-D-glycerate. D-Glycerate + ATP <=> 2-Phospho-D-glycerate + ADP (R08572, EC 2.7.1.165). Catalysed by glycerate 2-kinase: SAAV_0704, SAAV_2498.
  Acetate => Acetyl-CoA. ATP + Acetate + CoA <=> AMP + Diphosphate + Acetyl-CoA (R00235, EC 6.2.1.1). Catalysed by acetyl-CoA synthetase: acs (SAAV_1743), SAAV_2675.

[Modules complete in this genome]
  Glycine cleavage system (M00621)
